Sulfur metabolism - Mycobacterium marinum E11
KEGG pathway mmae00920
Organism: Mycobacterium marinum E11 (Prokaryotes > Bacteria > Actinomycetota > Mycobacterium)
Derived from the reference map by orthology, which does not show that the pathway is active here.
Only part of this genome's gene assignments is listed here.
Class: Metabolism > Energy metabolism

## Assimilatory sulfate reduction, sulfate => H2S (module M00176, complete in this genome)
1) Sulfate <=> Adenylyl sulfate. ATP + Sulfate <=> Diphosphate + Adenylyl sulfate (R00529, EC 2.7.7.4). Catalysed by bifunctional enzyme CysN/CysC: cysN (MMARE11_39420); sulfate adenylyltransferase subunit 2: cysD (MMARE11_39430); sulfate adenylyltransferase: MMARE11_40770.
2) Adenylyl sulfate => 3'-Phosphoadenylyl sulfate. ATP + Adenylyl sulfate <=> ADP + 3'-Phosphoadenylyl sulfate (R00509, EC 2.7.1.25). Catalysed by bifunctional enzyme CysN/CysC: cysN.
3) 3'-Phosphoadenylyl sulfate => Sulfite. Thioredoxin + 3'-Phosphoadenylyl sulfate <=> Thioredoxin disulfide + Sulfite + Adenosine 3',5'-bisphosphate (R02021, EC 1.8.4.8). Catalysed by phosphoadenosine phosphosulfate reductase: cysH_1 (MMARE11_33250), cysH (MMARE11_36180).
4) Sulfite <=> Hydrogen sulfide. Hydrogen sulfide + 3 NADP+ + 3 H2O <=> Sulfite + 3 NADPH + 3 H+ (R00858, EC 1.8.1.2). Catalysed by sulfite reductase (NADPH) flavoprotein alpha-component: fdhF (MMARE11_35470). Alternatively: Hydrogen sulfide + 6 Oxidized ferredoxin + 3 H2O <=> Sulfite + 6 Reduced ferredoxin + 6 H+ (R00859, EC 1.8.7.1). Catalysed by sulfite reductase (ferredoxin): nirA (MMARE11_33240), nirA_2 (MMARE11_36170).

## Cysteine biosynthesis, serine => cysteine (module M00021, complete in this genome)
1) L-Serine => O-Acetyl-L-serine. L-Serine + Acetyl-CoA <=> O-Acetyl-L-serine + CoA (R00586, EC 2.3.1.30). Catalysed by serine O-acetyltransferase: cysE (MMARE11_35540), cysE_1 (MMARE11_42980).
2) O-Acetyl-L-serine + Hydrogen sulfide => L-Cysteine. O-Acetyl-L-serine + Hydrogen sulfide <=> L-Cysteine + Acetate (R00897, EC 2.5.1.47). Catalysed by cysteine synthase: cysK1 (MMARE11_35530), cysK (MMARE11_49970).

## Further reactions
* 3'-Phosphoadenylyl sulfate => Adenylyl sulfate. 3'-Phosphoadenylyl sulfate + H2O <=> Adenylyl sulfate + Orthophosphate (R00508, EC 3.1.3.7). Catalysed by bifunctional oligoribonuclease and PAP phosphatase NrnA: MMARE11_18240.
* O-Succinyl-L-homoserine + Hydrogen sulfide => Succinate + L-Homocysteine. O-Succinyl-L-homoserine + Hydrogen sulfide <=> L-Homocysteine + Succinate (R01288, EC 2.5.1.48, 2.5.1.-). Catalysed by cystathionine gamma-synthase: metB (MMARE11_42080); O-succinylhomoserine sulfhydrylase: metZ (MMARE11_06370).
* Methanethiol => Dimethyl sulfide. S-Adenosyl-L-methionine + Methanethiol <=> S-Adenosyl-L-homocysteine + Dimethyl sulfide (R11546, EC 2.1.1.334). Catalysed by methanethiol S-methyltransferase: MMARE11_12730.
* Thiosulfate => Sulfite. Thiosulfate + Cyanide ion <=> Sulfite + Thiocyanate (R01931, EC 2.8.1.1). Catalysed by thiosulfate/3-mercaptopyruvate sulfurtransferase: sseA (MMARE11_12210), MMARE11_28390, cysA2 (MMARE11_46760).
* L-Homoserine => O-Succinyl-L-homoserine. Succinyl-CoA + L-Homoserine <=> CoA + O-Succinyl-L-homoserine (R01777, EC 2.3.1.46). Catalysed by homoserine O-acetyltransferase/O-succinyltransferase: metA (MMARE11_11440).
* Alkanesulfonate => Sulfite. Alkanesulfonate + Reduced FMN + Oxygen <=> Aldehyde + FMN + Sulfite + H2O (R07210, EC 1.14.14.5). Catalysed by alkanesulfonate monooxygenase: fgd2 (MMARE11_40120).
* Methanesulfonic acid => Sulfite. Methanesulfonic acid + Reduced FMN + Oxygen <=> FMN + Sulfite + H2O + Formaldehyde (R10206, EC 1.14.14.34, 1.14.14.5). Catalysed by alkanesulfonate monooxygenase: fgd2.

## Other genes on the map
* cysA1 (MMARE11_36220): sulfate-transport ATP-binding protein ABC transporter CysA1 [K02045; EC 7.3.2.3]
* cysT (MMARE11_36240): sulfate-transport integral membrane protein ABC transporter CysT [K02046]
* cysW (MMARE11_36230): sulfate-transport integral membrane protein ABC transporter CysW [K02047]
* subI (MMARE11_36250): sulfate-binding lipoprotein SubI [K23163]

## Modules complete in this genome
* Cysteine biosynthesis, serine => cysteine (M00021)
* Assimilatory sulfate reduction, sulfate => H2S (M00176)
